One subsystem of TequiWA (maureencarey/paradigm), a genome-scale metabolic model of an organism or community that the file does not name: 4 reactions and 3 genes.
The model file names no subsystems; reactions are grouped by the subsystem or pathway that their identifiers have in BiGG, VMH, KEGG or MetaCyc, so a group may be only a fragment of its pathway.

reaction | equation | compartment | EC | gene rule | PMID
D-mannose-6-phosphate aldose-ketose-isomerase | D-Mannose 6-phosphate -> Beta-D-Fructose 6-phosphate | cytosol | 5.3.1.8 | BEWA_011360-t26_1-p1 | -
Mannose 1 phosphate guanylyltransferase | GTP + H+ + D-Mannose 1-phosphate -> GDP-D-mannose + Diphosphate | cytosol | 2.7.7.13 | BEWA_024620-t26_1-p1 | -
D sorbitol reductase | D-Glucose + H+ + NADPH -> NADP+ + D-Sorbitol | cytosol | 1.1.1.21 | BEWA_017120-t26_1-p1 | -
D Fructose 1 phosphate D glyceraldehyde 3 phosphate lyase | D-Fructose 1-phosphate -> Dihydroxyacetone phosphate + D-Glyceraldehyde | cytosol | 4.1.2.13 | - | -

Subsystem: Fructose and mannose metabolism